One subsystem of P. dorei H1 (complicatedZ/CGP), a genome-scale metabolic model of an organism or community that the file does not name: 36 reactions and 25 genes.
The model file names no subsystems; reactions are grouped by the subsystem or pathway that their identifiers have in BiGG, VMH, KEGG or MetaCyc, so a group may be only a fragment of its pathway.

- (R)-3-Hydroxyoctanoyl-[acyl-carrier protein] <=> H2O + (2E)-Octenoyl-[acp] in the cytosol. (3R)-3-Hydroxybutanoyl-[acyl-carrier-protein] hydro-lyase (EC 2.3.1.85, 2.3.1.86, 4.2.1.58), encoded by DHBNJBAL_02901.
- NADH + H+ + (2E)-Octenoyl-[acp] => NAD + Octanoyl-ACP in the cytosol. Octanoyl-[acyl-carrier protein]:malonyl-CoA C-acyltransferase(decarboxylating, oxoacyl- and enoyl-reducing) (EC 1.3.1.9, 2.3.1.86), encoded by DHBNJBAL_00140.
- H2O + Octanoyl-ACP => H+ + octanoate + ACP in the cytosol. fatty-acyl-ACP hydrolase (EC 3.1.2.-, 3.1.2.14), encoded by DHBNJBAL_01036.
- CoA + H+ + hexadecanoyl-acp <=> Palmitoyl-CoA + ACP in the cytosol. [Acyl-carrier-protein] acetyltransferase, encoded by DHBNJBAL_02594.
- H+ + Malonyl-CoA + ACP <=> CoA + Malonyl-acyl-carrierprotein- in the cytosol. Malonyl-CoA:[acyl-carrier-protein] S-malonyltransferase (EC 2.3.1.39, 2.3.1.85, 2.3.1.86), encoded by DHBNJBAL_02594 or DHBNJBAL_03947 or DHBNJBAL_02644 or DHBNJBAL_03953 or DHBNJBAL_04000.
- Butyryl-ACP + Malonyl-acyl-carrierprotein- => CO2 + 3-Oxohexanoyl-[acp] + ACP in the cytosol. butyryl-[acyl-carrier protein]:malonyl-[acyl-carrier-protein] C-acyltransferase (decarboxylating) (EC 2.3.1.179, 2.3.1.180, 2.3.1.41), encoded by DHBNJBAL_03946 or DHBNJBAL_03999 or DHBNJBAL_03952 or DHBNJBAL_03954.
- NADP + D-3-Hydroxyhexanoyl-[acp] <=> NADPH + 3-Oxohexanoyl-[acp] in the cytosol. (3R)-3-Hydroxyhexanoyl-[acyl-carrier-protein]:NADP+ oxidoreductase (EC 1.1.1.100, 2.3.1.85, 2.3.1.86), encoded by DHBNJBAL_03218.
- Acetyl-CoA + ACP <=> CoA + Acetyl-ACP in the cytosol. acetyl-CoA:[acyl-carrier-protein] S-acetyltransferase (EC 2.3.1.179, 2.3.1.180, 2.3.1.38), encoded by DHBNJBAL_03947 or DHBNJBAL_02644 or DHBNJBAL_03953 or DHBNJBAL_04000.
- Malonyl-acyl-carrierprotein- + Acetyl-ACP => CO2 + Acetoacetyl-ACP + ACP in the cytosol. Acyl-[acyl-carrier-protein]:malonyl-[acyl-carrier-protein] C-acyltransferase (decarboxylating) (EC 2.3.1.179, 2.3.1.180, 2.3.1.41), encoded by DHBNJBAL_03946 or DHBNJBAL_03999 or DHBNJBAL_03952 or DHBNJBAL_03954.
- NADP + (R)-3-Hydroxybutanoyl-[acyl-carrier protein] <=> NADPH + Acetoacetyl-ACP in the cytosol. (3R)-3-Hydroxybutanoyl-[acyl-carrier protein]:NADP+ oxidoreductase (EC 1.1.1.100, 2.3.1.85, 2.3.1.86), encoded by DHBNJBAL_03218.
- H+ + Hexanoyl-ACP + Malonyl-acyl-carrierprotein- => CO2 + 3-oxooctanoyl-acp + ACP in the cytosol. hexanoyl-[acyl-carrier protein]:malonyl-[acyl-carrier-protein] C-acyltransferase (decarboxylating) (EC 2.3.1.179, 2.3.1.180, 2.3.1.41), encoded by DHBNJBAL_03946 or DHBNJBAL_03999 or DHBNJBAL_03952 or DHBNJBAL_03954.
- NADP + (R)-3-Hydroxyoctanoyl-[acyl-carrier protein] <=> NADPH + H+ + 3-oxooctanoyl-acp in the cytosol. (3R)-3-Hydroxyoctanoyl-[acyl-carrier-protein]:NADP+ oxidoreductase (EC 1.1.1.100, 2.3.1.85, 2.3.1.86), encoded by DHBNJBAL_03218.
- Acetyl-CoA + Malonyl-acyl-carrierprotein- => CoA + CO2 + Acetoacetyl-ACP in the cytosol. FabH (EC 2.3.1.180), encoded by DHBNJBAL_03265.
- Decanoyl-ACP + Malonyl-acyl-carrierprotein- => CO2 + 3-oxododecanoyl-acp + ACP in the cytosol. Decanoyl-[acyl-carrier protein]:malonyl-[acyl-carrier-protein] C-acyltransferase (decarboxylating) (EC 2.3.1.179, 2.3.1.180, 2.3.1.41), encoded by DHBNJBAL_03946 or DHBNJBAL_03999 or DHBNJBAL_03952 or DHBNJBAL_03954.
- NADP + D-3-Hydroxydodecanoyl-[acp] <=> NADPH + 3-oxododecanoyl-acp in the cytosol. (3R)-3-Hydroxydodecanoyl-[acyl-carrier-protein]:NADP+ oxidoreductase (EC 1.1.1.100, 2.3.1.85, 2.3.1.86), encoded by DHBNJBAL_03218.
- Dodecanoyl-ACP + Malonyl-acyl-carrierprotein- => CO2 + 3-oxotetradecanoyl-acp + ACP in the cytosol. dodecanoyl-[acyl-carrier-protein]:malonyl-[acyl-carrier-protein] C-acyltransferase (decarboxylating) (EC 2.3.1.179, 2.3.1.180, 2.3.1.41), encoded by DHBNJBAL_03946 or DHBNJBAL_03999 or DHBNJBAL_03952 or DHBNJBAL_03954.
- NADP + HMA <=> NADPH + 3-oxotetradecanoyl-acp in the cytosol. (3R)-3-Hydroxytetradecanoyl-[acyl-carrier-protein]:NADP+ oxidoreductase (EC 1.1.1.100, 2.3.1.85, 2.3.1.86), encoded by DHBNJBAL_03218.
- Myristoyl-ACP + Malonyl-acyl-carrierprotein- => CO2 + 3-oxohexadecanoyl-acp + ACP in the cytosol. Tetradecanoyl-[acyl-carrier protein]:malonyl-[acyl-carrier-protein] C-acyltransferase (decarboxylating) (EC 2.3.1.179, 2.3.1.180, 2.3.1.41), encoded by DHBNJBAL_03946 or DHBNJBAL_03999 or DHBNJBAL_03952 or DHBNJBAL_03954.
- NADP + R-3-hydroxypalmitoyl-acyl-carrierprotein- <=> NADPH + 3-oxohexadecanoyl-acp in the cytosol. (3R)-3-Hydroxypalmitoyl-[acyl-carrier-protein]:NADP+ oxidoreductase (EC 1.1.1.100, 2.3.1.85, 2.3.1.86), encoded by DHBNJBAL_03218.
- Octanoyl-ACP + Malonyl-acyl-carrierprotein- => CO2 + 3-oxodecanoyl-acp + ACP in the cytosol. Octanoyl-[acyl-carrier protein]:malonyl-[acyl-carrier-protein] C-acyltransferase (decarboxylating) (EC 2.3.1.179, 2.3.1.180, 2.3.1.41), encoded by DHBNJBAL_03946 or DHBNJBAL_03999 or DHBNJBAL_03952 or DHBNJBAL_03954.
- NADP + (R)-3-Hydroxydecanoyl-[acyl-carrier protein] <=> NADPH + H+ + 3-oxodecanoyl-acp in the cytosol. (3R)-3-Hydroxydecanoyl-[acyl-carrier-protein]:NADP+ oxidoreductase (EC 1.1.1.100, 2.3.1.85, 2.3.1.86), encoded by DHBNJBAL_03218.
- (R)-3-Hydroxybutanoyl-[acyl-carrier protein] <=> H2O + But-2-enoyl-[acyl-carrier protein] in the cytosol. (3R)-3-Hydroxybutanoyl-[acyl-carrier-protein] hydro-lyase (EC 4.2.1.58), encoded by DHBNJBAL_02901.
- NADH + 2 H+ + But-2-enoyl-[acyl-carrier protein] => NAD + Butyryl-ACP in the cytosol. Butyryl-[acyl-carrier protein]:malonyl-CoA C-acyltransferase(decarboxylating, oxoacyl- and enoyl-reducing) (EC 1.3.1.9, 2.3.1.86), encoded by DHBNJBAL_00140.
- NADH + 2 H+ + (2E)-Decenoyl-[acp] => NAD + Decanoyl-ACP in the cytosol. Decanoyl-[acyl-carrier protein]:malonyl-CoA C-acyltransferase(decarboxylating, oxoacyl- and enoyl-reducing) (EC 1.3.1.9, 2.3.1.86), encoded by DHBNJBAL_00140.
- H2O + Decanoyl-ACP => H+ + Decanoate + ACP in the cytosol. fatty-acyl-ACP hydrolase (EC 3.1.2.-, 3.1.2.14), encoded by DHBNJBAL_01036.
- D-3-Hydroxyhexanoyl-[acp] <=> H2O + (2E)-Hexenoyl-[acp] in the cytosol. (3R)-3-Hydroxybutanoyl-[acyl-carrier-protein] hydro-lyase (EC 2.3.1.85, 2.3.1.86, 4.2.1.58), encoded by DHBNJBAL_02901.
- NADH + H+ + (2E)-Hexenoyl-[acp] => NAD + Hexanoyl-ACP in the cytosol. Hexanoyl-[acyl-carrier protein]:malonyl-CoA C-acyltransferase(decarboxylating, oxoacyl- and enoyl-reducing) (EC 1.3.1.9, 2.3.1.86), encoded by DHBNJBAL_00140.
- D-3-Hydroxydodecanoyl-[acp] <=> H2O + (2E)-Dodecenoyl-[acp] in the cytosol. (3R)-3-Hydroxybutanoyl-[acyl-carrier-protein] hydro-lyase (EC 2.3.1.85, 2.3.1.86, 4.2.1.58), encoded by DHBNJBAL_02901.
- NADH + 2 H+ + (2E)-Dodecenoyl-[acp] => NAD + Dodecanoyl-ACP in the cytosol. Dodecanoyl-[acyl-carrier protein]:malonyl-CoA C-acyltransferase(decarboxylating, oxoacyl- and enoyl-reducing) (EC 1.3.1.9, 2.3.1.86), encoded by DHBNJBAL_00140.
- H2O + Dodecanoyl-ACP => H+ + ddca + ACP in the cytosol. Dodecanoyl-[acyl-carrier-protein] hydrolase (EC 3.1.2.14, 3.1.2.21), encoded by DHBNJBAL_01036.
- ATP + Acetyl-CoA + H2CO3 => ADP + Phosphate + H+ + Malonyl-CoA in the cytosol. Acetyl-CoA:carbon-dioxide ligase (ADP-forming) (EC 6.4.1.2), encoded by DHBNJBAL_04527 or DHBNJBAL_01750 or DHBNJBAL_01751 or DHBNJBAL_04526 or DHBNJBAL_01971 or DHBNJBAL_04527 or DHBNJBAL_01750.
- NADH + 2 H+ + (2E)-Tetradecenoyl-[acp] => NAD + Myristoyl-ACP in the cytosol. Tetradecanoyl-[acyl-carrier protein]:malonyl-CoA C-acyltransferase(decarboxylating, oxoacyl- and enoyl-reducing) (EC 1.3.1.9, 2.3.1.86), encoded by DHBNJBAL_00140.
- R-3-hydroxypalmitoyl-acyl-carrierprotein- <=> H2O + (2E)-Hexadecenoyl-[acp] in the cytosol. (3R)-3-Hydroxypalmitoyl-[acyl-carrier-protein] hydro-lyase (EC 2.3.1.85, 2.3.1.86, 4.2.1.61), encoded by DHBNJBAL_02901.
- NADH + H+ + (2E)-Hexadecenoyl-[acp] => NAD + hexadecanoyl-acp in the cytosol. Hexadecanoyl-[acyl-carrier protein]:malonyl-CoA C-acyltransferase(decarboxylating, oxoacyl- and enoyl-reducing) (EC 1.3.1.9, 2.3.1.86), encoded by DHBNJBAL_00140.
- H2O + hexadecanoyl-acp => Palmitate + ACP in the cytosol. Oleoyl-[acyl-carrier-protein] hydrolase (EC 2.3.1.85, 3.1.2.14), encoded by DHBNJBAL_01036.
- ATP + CoA + Palmitate => PPi + AMP + H+ + Palmitoyl-CoA in the cytosol. Palmitate:CoA ligase (AMP-forming) (EC 6.2.1.3), encoded by DHBNJBAL_02643 or DHBNJBAL_01653 or DHBNJBAL_02801 or DHBNJBAL_02471 or DHBNJBAL_04546 or DHBNJBAL_01224.

Genes: DHBNJBAL_02901, DHBNJBAL_03946, DHBNJBAL_03999, DHBNJBAL_03952, DHBNJBAL_03954, DHBNJBAL_00140, DHBNJBAL_03265, DHBNJBAL_02594, DHBNJBAL_03218, DHBNJBAL_01036, DHBNJBAL_03947, DHBNJBAL_02644, DHBNJBAL_03953, DHBNJBAL_04000, DHBNJBAL_02643, DHBNJBAL_01653, DHBNJBAL_02801, DHBNJBAL_02471, DHBNJBAL_04546, DHBNJBAL_01224, DHBNJBAL_04527, DHBNJBAL_01750, DHBNJBAL_01751, DHBNJBAL_04526, DHBNJBAL_01971

Subsystem: Fatty acid biosynthesis